# RNA degradation - Photorhabdus laumondii subsp. laumondii DSPV002N
KEGG pathway plum03018
Organism: Photorhabdus laumondii subsp. laumondii DSPV002N (Prokaryotes > Bacteria > Enterobacteria > Photorhabdus)
Derived from the reference map by orthology, which does not show that the pathway is active here.
Only part of this genome's gene assignments is listed here.
Class: Genetic Information Processing > Folding, sorting and degradation

Genes
- A4R40_23760: ATP-dependent 6-phosphofructokinase [K00850; EC 2.7.1.11]
- A4R40_13770: RNA degradosome polyphosphate kinase [K00937; EC 2.7.4.1]
- A4R40_22400: polyribonucleotide nucleotidyltransferase [K00962; EC 2.7.7.8]
- pcnB (A4R40_04365): polynucleotide adenylyltransferase [K00970; EC 2.7.7.19]
- eno (A4R40_04560): phosphopyruvate hydratase [K01689; EC 4.2.1.11]
- rho (A4R40_23130): transcription termination factor Rho [K03628]
- A4R40_22050: ATP-dependent DNA helicase RecG [K03654; EC 5.6.2.4]
- A4R40_22900: ATP-dependent DNA helicase RecQ [K03654; EC 5.6.2.4]
- hfq (A4R40_22695): RNA chaperone Hfq [K03666]
- A4R40_23140: ATP-dependent RNA helicase RhlB [K03732; EC 5.6.2.7]
- dnaK (A4R40_02875): molecular chaperone DnaK [K04043]
- groEL (A4R40_20515): molecular chaperone GroEL [K04077; EC 5.6.1.7]
- A4R40_22390: DEAD/DEAH family ATP-dependent RNA helicase [K05592; EC 5.6.2.7]
- rne (A4R40_14165): ribonuclease E [K08300; EC 3.1.26.12]
- A4R40_03060: RNA pyrophosphohydrolase [K08311; EC 3.6.1.-]
- A4R40_07680: ATP-dependent RNA helicase RhlE [K11927; EC 5.6.2.7]
- A4R40_22665: exoribonuclease R [K12573; EC 3.1.13.1]
